# Triacylglycerol Degradation TG(16:0/18:3(6Z,9Z,12Z)/18:3(6Z,9Z,12Z)) (SMP0012533, PW013396)

Organism: Arabidopsis thaliana
Category: Metabolite Pathway / Metabolic

## Reactions and transport
1. Water + TG(16:0/18:3(6Z,9Z,12Z)/18:3(6Z,9Z,12Z)) => Gamma-Linolenic acid + Hydrogen Ion + DG(16:0/18:3(6Z,9Z,12Z)/0:0); catalysed by triacylglycerol lipase (SDP1); EC 3.1.1.3
2. Water + DG(16:0/18:3(6Z,9Z,12Z)/0:0) => MG(0:0/18:3(6Z,9Z,12Z)/0:0) + Palmitic acid + Hydrogen Ion; catalysed by diglyceride lipase (?); EC 3.1.1.34/3.1.1.79
3. MG(0:0/18:3(6Z,9Z,12Z)/0:0) => MG(18:3(6Z,9Z,12Z)/0:0/0:0); spontaneous
4. Water + MG(18:3(6Z,9Z,12Z)/0:0/0:0) => Glycerol + Gamma-Linolenic acid + Hydrogen Ion; catalysed by acylhydrolase (DSEL); EC 3.1.1.23
5. Glycerol + Adenosine triphosphate <=> Adenosine diphosphate + Hydrogen Ion + Glycerol 3-phosphate; catalysed by glycerol kinase (NHO1); EC 2.7.1.30
6. Transport: Glycerol 3-phosphate [Cytosol] => Glycerol 3-phosphate [Mitochondrial Inner Membrane]; transporter: glycerol 3-phosphate transporter (?)
7. Glycerol 3-phosphate + an electron-transfer quinone => Glycerone phosphate + electron-transfer quinol; catalysed by glycerol-3-phosphate dehydrogenase (SDP6); EC 1.1.5.3

## Linked pathways
diacylglycerol and triacylglycerol biosynthesis via TG(16:0/18:3(6Z,9Z,12Z)/18:3(6Z,9Z,12Z))

## Proteins
glycerol kinase (NHO1, Q9M8L4); acylhydrolase (DSEL, O49523); glycerol 3-phosphate transporter (?, Z0Z000); glycerol-3-phosphate dehydrogenase (SDP6, Q9SS48); diglyceride lipase (?, Z0Z000); triacylglycerol lipase (SDP1, Q9LZA6)

## Metabolites
Adenosine diphosphate; Adenosine triphosphate; DG(16:0/18:3(6Z,9Z,12Z)/0:0); Gamma-Linolenic acid; Glycerol; Glycerol 3-phosphate; Glycerone phosphate; Hydrogen Ion; MG(0:0/18:3(6Z,9Z,12Z)/0:0); MG(18:3(6Z,9Z,12Z)/0:0/0:0); Palmitic acid; TG(16:0/18:3(6Z,9Z,12Z)/18:3(6Z,9Z,12Z)); Water; an electron-transfer quinone; electron-transfer quinol

## Description
In higher plants, the primary seed storage reserve is triacylglycerol rather than carbohydrates. Thus, triacylglycerol degradation is an important pathway from which plants obtain energy for growth. First, triacylglycerol lipase, an enzyme localized to the oil body (storage vacuole) membrane, catalyzes the conversion of a triglyceride into a 1,2-diglyceride. Second, the predicted enzyme diglyceride lipase (coloured orange in the image) is theorized to catalyze the conversion of a 1,2-diglyceride iinto a 2-acylglycerol. Third, a 2-acylglycerol is spontaneously converted into a 1-monoglyceride. Fourth, acylhydrolase catalyzes the conversion of a 1-monoglyceride into glycerol. Fifth, glycerol kinase catalyzes the conversion of glycerol into glycerol 3-phosphate. Sixth, glycerol-3-phosphate dehydrogenase (coloured dark green in the image), localized to the mitochondrial inner membrane, catalyzes the conversion of glycerol 3-phosphate into glycerone phosphate.

## References
PMID 22303259, PMID 21477884, PMID 14756771, PMID 12586344, PMID 11130712, PMID 27862469, PMID 11130713